bin_7_acI-B2 (celawson87/reverseEcology): Pentose and glucuronate interconversions
Organism: an organism or community that the file does not name
4 reactions and 6 genes.
The model file names no subsystems; reactions are grouped by the subsystem or pathway that their identifiers have in BiGG, VMH, KEGG or MetaCyc, so a group may be only a fragment of its pathway.

reaction | equation | compartment | EC | gene rule | PMID
rxn01122_c: D-Altronate hydro-lyase | D-Altronate => H2O + 2-keto-3-deoxygluconate | cytosol | 4.2.1.7 | bin_7_acI-B2_CDS_2931 or bin_7_acI-B2_CDS_4011 | -
rxn03885_c: D-mannonate hydro-lyase | D-Mannonate => H2O + 2-keto-3-deoxygluconate | cytosol | 4.2.1.8 | bin_7_acI-B2_CDS_3741 or bin_7_acI-B2_CDS_2415 | -
rxn00196_c: 2,5-dioxopentanoate:NADP+ 5-oxidoreductase | H2O + NADP + 2,5-Dioxopentanoate => NADPH + 2-Oxoglutarate + 2 H+ | cytosol | 1.2.1.26, 1.2.1.3 | bin_7_acI-B2_CDS_3949 | -
rxn00213_c: UTP:alpha-D-glucose-1-phosphate uridylyltransferase | UTP + Glucose-1-phosphate <=> PPi + UDP-glucose | cytosol | 2.7.7.9 | bin_7_acI-B2_CDS_3767 | -